# Cardiolipin Biosynthesis CL(10:0/12:0/i-17:0/i-24:0) (SMP0176901, PW178593)

Organism: Homo sapiens
Category: Metabolic

## Description
Cardiolipin (CL) is an important component of the inner mitochondrial membrane where it constitutes about 20% of the total lipid composition. It is essential for the optimal function of numerous enzymes that are involved in mitochondrial energy metabolism (Wikipedia). Cardiolipin biosynthesis occurs mainly in the mitochondria, but there also exists an alternative synthesis route for CDP-diacylglycerol that takes place in the endoplasmic reticulum. This second route may supplement this pathway. All membrane-localized enzymes are coloured dark green in the image. First, dihydroxyacetone phosphate (or glycerone phosphate) from glycolysis is used by the cytosolic enzyme glycerol-3-phosphate dehydrogenase [NAD(+)] to synthesize sn-glycerol 3-phosphate. Second, the mitochondrial outer membrane enzyme glycerol-3-phosphate acyltransferase esterifies an acyl-group to the sn-1 position of sn-glycerol 3-phosphate to form 1-acyl-sn-glycerol 3-phosphate (lysophosphatidic acid or LPA). Third, the enzyme 1-acyl-sn-glycerol-3-phosphate acyltransferase converts LPA into phosphatidic acid (PA or 1,2-diacyl-sn-glycerol 3-phosphate) by esterifying an acyl-group to the sn-2 position of the glycerol backbone. PA is then transferred to the inner mitochondrial membrane to continue cardiolipin synthesis. Fourth, magnesium-dependent phosphatidate cytidylyltransferase catalyzes the conversion of PA into CDP-diacylglycerol. Fifth, CDP-diacylglycerol--glycerol-3-phosphate 3-phosphatidyltransferase synthesizes phosphatidylglycerophosphate (PGP). Sixth, phosphatidylglycerophosphatase and protein-tyrosine phosphatase dephosphorylates PGP to form phosphatidylglycerol (PG). Last, cardiolipin synthase catalyzes the synthesis of cardiolipin by transferring a phosphatidyl group from a second CDP-diacylglycerol to PG. It requires a divalent metal cation cofactor.

## Proteins
Glycerol-3-phosphate dehydrogenase [NAD(+)], cytoplasmic (GPD1, P21695); 1-Acyl-sn-glycerol-3-phosphate acyltransferase epsilon (AGPAT5, Q9NUQ2); Phosphatidate cytidylyltransferase 2 (CDS2, O95674); CDP-diacylglycerol--glycerol-3-phosphate 3-phosphatidyltransferase, mitochondrial (PGS1, Q32NB8); Phosphatidylglycerophosphatase and protein-tyrosine phosphatase 1 (PTPMT1, Q8WUK0); Cardiolipin synthase (CRLS1, Q9UJA2); Glycerol-3-phosphate acyltransferase

## Genes in the diagram
GPAM

## Metabolites
CDP-DG(10:0/12:0); CDP-DG(i-17:0/i-24:0); Coenzyme A; Cytidine monophosphate; Cytidine triphosphate; Decanoyl-CoA; Dihydroxyacetone phosphate; Glycerol 3-phosphate; Hydrogen Ion; Lauroyl-CoA; LysoPA(10:0/0:0); NAD; NADH; PA(10:0/12:0); PG(16:0/16:0); PGP(10:0/12:0); Phosphate; Pyrophosphate; Water

## Reactions among these elements
1. Dihydroxyacetone phosphate + NADH => Glycerol 3-phosphate + NAD; catalyst: Glycerol-3-phosphate dehydrogenase [NAD(+)], cytoplasmic (GPD1)
2. Decanoyl-CoA + Glycerol 3-phosphate => Coenzyme A + LysoPA(10:0/0:0); catalyst: Glycerol-3-phosphate acyltransferase (GPAM), glycerol-3-phosphate acyltransferase
3. LysoPA(10:0/0:0) + Lauroyl-CoA => Coenzyme A + PA(10:0/12:0); catalyst: 1-Acyl-sn-glycerol-3-phosphate acyltransferase epsilon

## References
PMID 16678169, PMID 21173190, PMID 22409430, PMID 18238778, PMID 24549054, PMID 7772607, PMID 14702039, PMID 17974005